Cardiolipin Biosynthesis CL(i-12:0/a-21:0/i-20:0/i-12:0) (SMP0050671, PW051579)

Organism: Homo sapiens
Category: Disease

Description:
Cardiolipin (CL) is an important component of the inner mitochondrial membrane where it constitutes about 20% of the total lipid composition. It is essential for the optimal function of numerous enzymes that are involved in mitochondrial energy metabolism. (Wikipedia) Cardiolipin biosynthesis occurs mainly in the mitochondria, but there also exists an alternative synthesis route for CDP-diacylglycerol that takes place in the endoplasmic reticulum. This second route may supplement this pathway. All membrane-localized enzymes are coloured dark green in the image. First, dihydroxyacetone phosphate (or glycerone phosphate) from glycolysis is used by the cytosolic enzyme glycerol-3-phosphate dehydrogenase [NAD(+)] to synthesize sn-glycerol 3-phosphate. Second, the mitochondrial outer membrane enzyme glycerol-3-phosphate acyltransferase esterifies an acyl-group to the sn-1 position of sn-glycerol 3-phosphate to form 1-acyl-sn-glycerol 3-phosphate (lysophosphatidic acid or LPA). Third, the enzyme 1-acyl-sn-glycerol-3-phosphate acyltransferase converts LPA into phosphatidic acid (PA or 1,2-diacyl-sn-glycerol 3-phosphate) by esterifying an acyl-group to the sn-2 position of the glycerol backbone. PA is then transferred to the inner mitochondrial membrane to continue cardiolipin synthesis. Fourth, magnesium-dependent phosphatidate cytidylyltransferase catalyzes the conversion of PA into CDP-diacylglycerol. Fifth, CDP-diacylglycerol--glycerol-3-phosphate 3-phosphatidyltransferase synthesizes phosphatidylglycerophosphate (PGP). Sixth, phosphatidylglycerophosphatase and protein-tyrosine phosphatase dephosphorylates PGP to form phosphatidylglycerol (PG). Last, cardiolipin synthase catalyzes the synthesis of cardiolipin by transferring a phosphatidyl group from a second CDP-diacylglycerol to PG. It requires a divalent metal cation cofactor. Newly synthesized cardiolipins undergo remodeling, a process carried out by the enzyme tafazzin. A mutated tafazzin gene disrupts this post-synthetic remodeling and causes Barth syndrome (BTHS), an X-linked human disease (PMID: 16973164). BTHS patients seem to lack acyl specificity and consequently, many potential cardiolipin species can exist (PMID: 16226238).

Steps:
1. NADH + Dihydroxyacetone phosphate + Hydrogen Ion => NAD + Glycerol 3-phosphate; enzyme: Glycerol-3-phosphate dehydrogenase [NAD(+)], cytoplasmic (GPD1)
2. Isododecanoyl-CoA + Glycerol 3-phosphate => Coenzyme A + LPA(i-12:0/0:0); enzyme: Glycerol-3-phosphate acyltransferase 1, mitochondrial (GPAM)
3. LPA(i-12:0/0:0) + Anteisoheneicosanoyl-CoA => Coenzyme A + PA(i-12:0/a-21:0); enzyme: 1-acyl-sn-glycerol-3-phosphate acyltransferase epsilon (AGPAT5)
4. Cytidine triphosphate + PA(i-12:0/a-21:0) => CDP-DG(i-12:0/a-21:0) + Pyrophosphate; enzyme: Phosphatidate cytidylyltransferase 2 (CDS2); EC 2.7.7.41
5. CDP-DG(i-12:0/a-21:0) + Glycerol 3-phosphate => Cytidine monophosphate + PGP(i-12:0/a-21:0); enzyme: CDP-diacylglycerol--glycerol-3-phosphate 3-phosphatidyltransferase, mitochondrial (PGS1); EC 2.7.8.5
6. Water + PGP(i-12:0/a-21:0) => Phosphate + PG(i-12:0/a-21:0); enzyme: Phosphatidylglycerophosphatase and protein-tyrosine phosphatase 1 (PTPMT1)
7. CDP-DG(i-20:0/i-12:0) + PG(i-12:0/a-21:0) => Cytidine monophosphate + CL(i-12:0/a-21:0/i-20:0/i-12:0); enzyme: Cardiolipin synthase (CRLS1)

Linked pathways:
Glycolysis via Dihydroxyacetone phosphate

Proteins:
Phosphatidate cytidylyltransferase 2 (CDS2, O95674); Cardiolipin synthase (CRLS1, Q9UJA2); CDP-diacylglycerol--glycerol-3-phosphate 3-phosphatidyltransferase, mitochondrial (PGS1, Q32NB8); Glycerol-3-phosphate acyltransferase 1, mitochondrial (GPAM, Q9HCL2); Glycerol-3-phosphate dehydrogenase [NAD(+)], cytoplasmic (GPD1, P21695); Phosphatidylglycerophosphatase and protein-tyrosine phosphatase 1 (PTPMT1, Q8WUK0); 1-acyl-sn-glycerol-3-phosphate acyltransferase epsilon (AGPAT5, Q9NUQ2)

Metabolites:
Anteisoheneicosanoyl-CoA; CDP-DG(i-12:0/a-21:0); CDP-DG(i-20:0/i-12:0); CL(i-12:0/a-21:0/i-20:0/i-12:0); Coenzyme A; Cytidine monophosphate; Cytidine triphosphate; Dihydroxyacetone phosphate; Glycerol 3-phosphate; Hydrogen Ion; Isododecanoyl-CoA; LPA(i-12:0/0:0); NAD; NADH; PA(i-12:0/a-21:0); PG(i-12:0/a-21:0); PGP(i-12:0/a-21:0); Phosphate; Pyrophosphate; Water

References:
PMID 16678169, PMID 21173190, PMID 22409430, PMID 18238778, PMID 16460752, PMID 24549054, PMID 7772607, PMID 14702039, PMID 17974005